AGORA2 Erysipelotrichaceae bacterium 21 3: CoA synthesis
Organism: Erysipelotrichaceae bacterium 21 3
8 reactions and 7 genes.

reaction | equation | compartment | EC | gene rule | PMID
acyl-carrier protein synthase | apoprotein + CoA → acyl carrier protein + H+ + adenosine 3,5-bismonophosphate(4-) | cytosol | 2.7.8.7 | HMPREF0982_RS18420 | -
2 dehydropantoate 2 reductase | 2-Dehydropantoate + H+ + NADPH ⇌ NADP+ + (R)-Pantoate | cytosol | 1.1.1.169 | HMPREF0982_RS02650 or HMPREF0982_RS09855 | -
Pantothenate Kinase | ATP + (R)-Pantothenate → D-4-Phosphopantothenate + ADP + H+ | cytosol | 2.7.1.33 | HMPREF0982_RS18525 | -
Phosphopantothenate-Cysteine Ligase | D-4-Phosphopantothenate + ATP + L-cysteine → N-((R)-4-Phosphopantothenoyl)-L-cysteine + AMP + H+ + Diphosphate | cytosol | 6.3.2.-, 6.3.2.5 | HMPREF0982_RS18520 | -
Phosphopantothenoylcysteine Decarboxylase | N-((R)-4-Phosphopantothenoyl)-L-cysteine + H+ → CO2 + Pantetheine 4-phosphate | cytosol | 4.1.1.36 | HMPREF0982_RS18520 and HMPREF0982_RS18520 | -
Phosphopantetheine Adenylyltransferase (Ec 2.7.7.3) | ATP + H+ + Pantetheine 4-phosphate → Dephospho-CoA + Diphosphate | cytosol | - | HMPREF0982_RS01415 | -
Dephospho Coenzyme A Kinase | ATP + Dephospho-CoA → ADP + CoA + H+ | cytosol | 2.7.1.24 | HMPREF0982_RS02980 | -
(R)-4-Phosphopantothenate:L-Cysteine Ligase Ec:6.3.2.5 | D-4-Phosphopantothenate + CTP + L-cysteine → N-((R)-4-Phosphopantothenoyl)-L-cysteine + CMP + H+ + Diphosphate | cytosol | 6.3.2.5 | HMPREF0982_RS18520 | -

Genes: HMPREF0982_RS18420, HMPREF0982_RS02980, HMPREF0982_RS02650, HMPREF0982_RS09855, HMPREF0982_RS18525, HMPREF0982_RS18520, HMPREF0982_RS01415